# Nitrogen metabolism - Burkholderia sp. PAMC 26561
KEGG pathway bum00910
Organism: Burkholderia sp. PAMC 26561 (Prokaryotes > Bacteria > Betaproteobacteria > Burkholderia)
Derived from the reference map by orthology, which does not show that the pathway is active here.
Class: Metabolism > Energy metabolism

The biological process of the nitrogen cycle is a complex interplay among different microorganisms catalyzing different reactions, where nitrogen is found in various oxidation states ranging from +5 in nitrate to -3 in ammonia. The core nitrogen cycle involves four reduction pathways and two oxidation pathways. Nitrogen fixation is the process of reducing atmospheric molecular nitrogen to ammonia, a biologically useful reduced form incorporated into amino acids and other vital compounds. The ability of fixing atmospheric nitrogen by the nitrogenase enzyme complex is present in restricted prokaryotes (diazotrophs). The other reduction pathways are assimilatory nitrate reduction and dissimilatory nitrate reduction both for conversion to ammonia, and denitrification. Denitrification is a respiration in which nitrate or nitrite is reduced as a terminal electron acceptor under low oxygen or anoxic conditions, producing gaseous nitrogen compounds (N2, NO and N2O) to the atmosphere. The two oxidation pathways are nitrification and anaerobic ammonium oxidation (anammox). Nitrification is the oxidation of ammonia (NH3) with oxygen into nitrite followed by the oxidation of nitrite into nitrate. The first step is performed by ammonia-oxidizing microorganisms (e.g., Nitrosomonas and Nitrosococcus) and the second step by nitrite-oxidizing microorganisms (e.g., Nitrobacter). Anammox is a biochemical process of oxidizing ammonium (NH4+) into dinitrogen gas (N2) using nitrite as an electron acceptor. It occurs in the anammoxosome, a membrane bound compartment inside the cytoplasm, of anammox bacteria (e.g., Planctomycetes).

## Dissimilatory nitrate reduction, nitrate => ammonia (module M00530, complete in this genome)
Step 1: Nitrate => Nitrite. Nitrite + Acceptor + H2O <=> Nitrate + Reduced acceptor (R00798, EC 1.7.99.-). Catalysed by nitrate reductase / nitrite oxidoreductase, alpha subunit: narZ (AXG89_17410); nitrate reductase / nitrite oxidoreductase, beta subunit: narH (AXG89_17415); nitrate reductase gamma subunit: AXG89_17425; nitrate reductase (cytochrome): AXG89_15365; nitrate reductase (cytochrome), electron transfer subunit: AXG89_15360. Alternatively: Nitrate + Hydroquinone <=> Nitrite + Quinone + H2O (R09497, EC 1.7.5.1). Catalysed by nitrate reductase / nitrite oxidoreductase, alpha subunit: narZ; nitrate reductase / nitrite oxidoreductase, beta subunit: narH; nitrate reductase gamma subunit: AXG89_17425. Alternatively: 2 Ferrocytochrome + Nitrate <=> 2 Ferricytochrome + Nitrite + H2O (R03071, EC 1.9.6.1). Catalysed by nitrate reductase (cytochrome): AXG89_15365.
Step 2: Nitrite => Ammonia. Ammonia + 3 NAD+ + 2 H2O <=> Nitrite + 3 NADH + 3 H+ (R00787, EC 1.7.1.15). Catalysed by nitrite reductase (NADH) large subunit: AXG89_21045; nitrite reductase (NADH) small subunit: AXG89_21050.

## Further reactions
- Carbamoyl phosphate => Carbamate. ATP + Carbamate <=> ADP + Carbamoyl phosphate (R01395, EC 2.7.2.2). Catalysed by carbamate kinase: AXG89_05370.
- Ammonia => L-Glutamine. ATP + L-Glutamate + Ammonia <=> ADP + Orthophosphate + L-Glutamine (R00253, EC 6.3.1.2). Catalysed by glutamine synthetase: glnA (AXG89_11245).
- L-Glutamate <=> Ammonia. L-Glutamate + NAD+ + H2O <=> 2-Oxoglutarate + Ammonia + NADH + H+ (R00243, EC 1.4.1.3). Catalysed by glutamate dehydrogenase (NAD(P)+): AXG89_07990.
- L-Glutamate <=> Ammonia. L-Glutamate + NADP+ + H2O <=> 2-Oxoglutarate + Ammonia + NADPH + H+ (R00248, EC 1.4.1.13, 1.4.1.3). Catalysed by glutamate dehydrogenase (NAD(P)+): AXG89_07990; glutamate synthase (NADPH) large chain: AXG89_04075; glutamate synthase (NADPH) small chain: gltD (AXG89_04070).
- L-Glutamine => L-Glutamate. 2 L-Glutamate + NADP+ <=> L-Glutamine + 2-Oxoglutarate + NADPH + H+ (R00114, EC 1.4.1.13). Catalysed by glutamate synthase (NADPH) large chain: AXG89_04075; glutamate synthase (NADPH) small chain: gltD.
- CO2 => HCO3-. HCO3- + H+ <=> CO2 + H2O (R10092, EC 4.2.1.1). Catalysed by carbonic anhydrase: AXG89_00340, AXG89_06630, AXG89_16480, AXG89_24400, AXG89_28290; carbonic anhydrase: AXG89_04065; carbonic anhydrase: AXG89_11485.
- HCO3- + Cyanate => Carbamate. Cyanate + H+ + HCO3- <=> CO2 + Carbamate (R03546, EC 4.2.1.104). Catalysed by cyanate lyase: AXG89_22185, AXG89_23995, AXG89_28695.
- 2-Nitropropane => Nitrite. Ethylnitronate + Oxygen + Reduced FMN <=> Acetaldehyde + Nitrite + FMN + H2O (R00025, EC 1.13.12.16). Catalysed by nitronate monooxygenase: AXG89_06530, AXG89_12660, AXG89_36425.
- Formamide => Ammonia + Formate. Formamide + H2O <=> Formate + Ammonia (R00524, EC 3.5.1.49). Catalysed by formamidase: amiF (AXG89_22165).
- Nitrile => Ammonia. Nitrile + 2 H2O <=> Carboxylate + Ammonia (R00540, EC 3.5.5.1). Catalysed by nitrilase: AXG89_12870, AXG89_21895, AXG89_24385, AXG89_28305, AXG89_29845.

## Other genes on the map
- AXG89_07980: MFS transporter [K02575]
- AXG89_17400: MFS transporter [K02575]
- AXG89_17405: nitrate/nitrite transporter NarK [K02575]
- AXG89_21040: MFS transporter [K02575]
- AXG89_24010: nitrate ABC transporter substrate-binding protein [K15576]
- AXG89_28680: nitrate ABC transporter substrate-binding protein [K15576]
- AXG89_24005: nitrate ABC transporter permease [K15577]
- AXG89_28685: nitrate ABC transporter permease [K15577]
- AXG89_24000: nitrate/sulfonate/bicarbonate ABC transporter ATP-binding protein [K15578; EC 7.3.2.4]
- AXG89_28690: nitrate/sulfonate/bicarbonate ABC transporter ATP-binding protein [K15578; EC 7.3.2.4]

## Modules complete in this genome
- Dissimilatory nitrate reduction, nitrate => ammonia (M00530)
